One subsystem of bin_23_metaspades (gzampieri/coco_paper), a genome-scale metabolic model of an organism or community that the file does not name: 25 reactions and 18 genes.
The model file names no subsystems; reactions are grouped by the subsystem or pathway that their identifiers have in BiGG, VMH, KEGG or MetaCyc, so a group may be only a fragment of its pathway.

reaction | equation | compartment | EC | gene rule | PMID
Acetylornithine deacetylase | N2-Acetyl-L-ornithine + H2O -> Acetate + Ornithine | cytosol | 3.5.1.16 | - | -
Ornithine carbamoyltransferase | Carbamoyl phosphate + Ornithine <-> L-Citrulline + H+ + Phosphate | cytosol | 2.1.3.3 | bin_23_metaspades__1_54 | -
Argininosuccinate synthase | L-Aspartate + ATP + L-Citrulline -> AMP + N(omega)-(L-Arginino)succinate + H+ + Diphosphate | cytosol | 6.3.4.5 | bin_23_metaspades__1_1686 | -
Argininosuccinate lyase | N(omega)-(L-Arginino)succinate <-> L-Arginine + Fumarate | cytosol | 4.3.2.1 | bin_23_metaspades__1_726 | -
Arginine decarboxylase | L-Arginine + H+ -> Agmatine + CO2 | cytosol | 4.1.1.19 | bin_23_metaspades__1_1321 | -
Agmatinase | Agmatine + H2O -> Putrescine + Urea | cytosol | 3.5.3.11 | bin_23_metaspades__1_1319 | -
Spermidine synthase | S-Adenosylmethioninamine + Putrescine -> 5-Methylthioadenosine + H+ + Spermidine | cytosol | 2.5.1.16 | - | -
5  methylthioadenosine phosphorylase | 5-Methylthioadenosine + Phosphate -> Adenine + 5-Methylthio-5-deoxy-D-ribose 1-phosphate | cytosol | 2.4.2.28 | bin_23_metaspades__1_195 | -
5-methylthioribose-1-phosphate isomerase | 5-Methylthio-5-deoxy-D-ribose 1-phosphate <-> 5-Methylthio-5-deoxy-D-ribulose 1-phosphate | cytosol | 5.3.1.23 | bin_23_metaspades__1_447 | -
5-Methylthio-5-deoxy-D-ribulose 1-phosphate dehydratase | 5-Methylthio-5-deoxy-D-ribulose 1-phosphate -> H2O + 2,3-diketo-5-methylthio-1-phosphopentane | cytosol | 4.2.1.109 | - | -
2 3 diketo 5 methylthio 1 phosphopentane degradation reaction | 3 H2O + 2,3-diketo-5-methylthio-1-phosphopentane -> Formate + 6 H+ + Phosphate + 2-keto-4-methylthiobutyrate | cytosol | - | - | -
2-keto-4-methylthiobutyrate transamination | L-Glutamate + 2-keto-4-methylthiobutyrate -> 2-Oxoglutarate + L-Methionine | cytosol | 2.6.1.5, 2.6.1.57 | - | -
Acetylornithine transaminase | N2-Acetyl-L-ornithine + 2-Oxoglutarate <-> N-Acetyl-L-glutamate 5-semialdehyde + L-Glutamate | cytosol | 2.6.1.11 | bin_23_metaspades__1_1756 | -
N-acetyl-g-glutamyl-phosphate reductase | N-Acetyl-L-glutamate 5-semialdehyde + NADP+ + Phosphate <-> N-Acetyl-L-glutamyl 5-phosphate + H+ + NADPH | cytosol | 1.2.1.38 | bin_23_metaspades__1_1300 | -
N-acetylglutamate synthase | Acetyl-CoA + L-Glutamate -> N-Acetyl-L-glutamate + CoA + H+ | cytosol | 2.3.1.1 | bin_23_metaspades__1_644 | -
Acetylglutamate kinase | N-Acetyl-L-glutamate + ATP -> N-Acetyl-L-glutamyl 5-phosphate + ADP | cytosol | 2.7.2.8 | bin_23_metaspades__1_645 | -
Glutamate 5-kinase | ATP + L-Glutamate -> ADP + L-Glutamate 5-phosphate | cytosol | 2.7.2.11 | bin_23_metaspades__1_536 | -
Glutamate-5-semialdehyde dehydrogenase | L-Glutamate 5-phosphate + H+ + NADPH -> L-Glutamate 5-semialdehyde + NADP+ + Phosphate | cytosol | 1.2.1.41 | - | -
L-glutamate 5-semialdehyde dehydratase (spontaneous) | L-Glutamate 5-semialdehyde -> 1-Pyrroline-5-carboxylate + H+ + H2O | cytosol | - | none (spontaneous) | -
Pyrroline-5-carboxylate reductase | 1-Pyrroline-5-carboxylate + 2 H+ + NADPH -> NADP+ + L-Proline | cytosol | 1.5.1.2 | bin_23_metaspades__1_1348 | -
Ornithine cyclodeaminase | Ornithine -> Ammonium + L-Proline | cytosol | 4.3.1.12 | bin_23_metaspades__1_99 | -
Adenosylmethionine decarboxylase | S-Adenosyl-L-methionine + H+ -> S-Adenosylmethioninamine + CO2 | cytosol | 4.1.1.50 | - | -
Carbamoyl-phosphate synthase (glutamine-hydrolysing) | 2 ATP + L-Glutamine + H2O + Bicarbonate -> 2 ADP + Carbamoyl phosphate + L-Glutamate + 2 H+ + Phosphate | cytosol | 6.3.5.5 | bin_23_metaspades__1_1396 or bin_23_metaspades__1_1443 or (bin_23_metaspades__1_1443 and bin_23_metaspades__1_1444) | -
Succinate-semialdehyde dehydrogenase (NAD) | H2O + NAD+ + Succinic semialdehyde -> 2 H+ + NADH + Succinate | cytosol | 1.2.1.24 | bin_23_metaspades__1_1427 | -
Succinate-semialdehyde dehydrogenase (NADP) | H2O + NADP+ + Succinic semialdehyde -> 2 H+ + NADPH + Succinate | cytosol | 1.2.1.79 | bin_23_metaspades__1_1427 | -

Subsystem: Arginine and proline metabolism